creinhardtii (AuReMe/aureme_docker): Polyamine metabolism
Organism: Chlamydomonas reinhardtii
8 reactions and 15 genes.

1. agmatine deiminase, nucleus, EC 3.5.3.12
   Agmatine + H2O + H+ → N-carbamoylputrescine + Ammonium  (nucleus)
   Genes: Cre01.g009350.t1.2 or Cre01.g053300.t1.1

2. arginine decarboxylase, mitochondrial
   L-Arginine + H+ → Agmatine + CO2  (mitochondria)
   Genes: Cre02.g105150.t1.1

3. agmatine deiminase, mitochondria, EC 3.5.3.12
   Agmatine + H2O + H+ → N-carbamoylputrescine + Ammonium  (mitochondria)
   Genes: Cre01.g009350.t1.2 or Cre01.g053300.t1.1

4. N-carbamoylputrescine amidase, EC 3.5.1.53
   N-carbamoylputrescine + H2O + H+ → Putrescine + CO2 + Ammonium  (mitochondria)
   Genes: Cre12.g535750.t1.1 or Cre01.g035300.t1.2

5. putrescine:oxygen oxidoreductase
   Putrescine + O2 + H2O ⇌ 4-Aminobutanal + Ammonium + Hydrogen peroxide  (mitochondria)
   Genes: Cre13.g572750.t1.1 or Cre13.g572750.t2.1 or Cre13.g572750.t3.1

6. 4-Aminobutyraldehyde:NAD+ oxidoreductase
   4-Aminobutanal + NADP+ + H2O → 4-Aminobutanoate + NADPH + 2 H+  (mitochondria)
   Genes: Cre12.g500150.t1.1

7. ornithine decarboxylase
   L-Ornithine + H+ → Putrescine + CO2  (cytosol)
   Genes: Cre16.g683371.t1.1 or (Cre03.g159500.t1.2 or Cre03.g159500.t2.1 or Cre03.g159500.t3.1 or Cre03.g159500.t4.1 or Cre03.g159500.t5.1)

8. ornithine decarboxylase, chloroplast
   L-Ornithine + H+ → Putrescine + CO2  (chloroplast)
   Genes: Cre16.g683371.t1.1 or (Cre03.g159500.t1.2 or Cre03.g159500.t2.1 or Cre03.g159500.t3.1 or Cre03.g159500.t4.1 or Cre03.g159500.t5.1)